AGORA2 Escherichia coli 2726800: Plant polysaccharide degradation
Organism: Escherichia coli 2726800
6 reactions and 7 genes.

- Apigenin 7-O-beta-D-glucoside + UDP-apiose ⇌ Apigenin 7-O-[beta-D-apiosyl-(1->2)-beta-D-glucoside] + H+ + UDP in the cytosol. UDP-apiose:apigenin 7-O-beta-D-glucoside 2-O-beta-D-apiofuranosyltransferase, encoded by EC2726800_RS03020.
- L-arabinose + ATP ⇌ ADP + beta-L-Arabinose 1-phosphate in the cytosol. ATP:L-arabinose 1-phosphotransferase, encoded by WP_000144050.1 or EC2726800_RS23830.
- H2O + Melibiose → D-Galactose + D-glucose in the cytosol. a-galactosidase (melibiose) (EC 3.2.1.22), encoded by EC2726800_RS24970. MetaNetX MNXR93706.
- H2O + Stachyose ⇌ D-Galactose + Raffinose in the cytosol. a-galactosidase (stachyose) (EC 3.2.1.22), encoded by EC2726800_RS24970. MetaNetX MNXR35877.
- H2O + Raffinose → D-Galactose + Sucrose in the cytosol. Raffinose galactohydrolase (EC 3.2.1.22), encoded by EC2726800_RS24970. MetaNetX MNXR32322.
- H2O + Sucrose → D-Fructose + D-glucose in the cytosol. sucrose hydrolyzing enzyme (EC 3.2.1.26), encoded by EC2726800_RS04640 or EC2726800_RS12300 or WP_000281540.1. MetaNetX MNXR93687.